SRR22360833_bin.13 (ParkinsonLab/Chicken_microbiome): L-cysteine biosynthesis III (from L-homocysteine)
Organism: an organism or community that the file does not name
6 reactions and 1 gene.

1. L-cystathionine cysteine-lyase (deaminating; 2-oxobutanoate-forming) (rxn00742_c0), EC 4.4.1.1, 4.2.1.15
   H2O + Cystathionine → NH3 + 2-Oxobutyrate + L-Cysteine  (cytosol)
   Genes: k141_172060_3061_4317

2. L-Cysteine hydrogen-sulfide-lyase (deaminating; pyruvate-forming) (rxn00566_c0), EC 4.4.1.1, 4.2.1.15
   H2O + L-Cysteine → NH3 + H+ + Pyruvate + H2S  (cytosol)
   Genes: k141_172060_3061_4317

3. L-Cystine L-Cysteine-lyase (deaminating) (rxn01735_c0), EC 4.4.1.1, 4.2.1.15
   H2O + L-Cystine ⇌ NH3 + Pyruvate + Thiocysteine  (cytosol)
   Genes: k141_172060_3061_4317

4. Selenomethionine methanethiol-lyase (deaminating) (rxn03263_c0), EC 4.4.1.11
   H2O + Selenomethionine ⇌ NH3 + 2-Oxobutyrate + Methaneselenol  (cytosol)
   Genes: k141_172060_3061_4317

5. Selenocystathionine Lysteine-lyase (deaminating) (rxn03374_c0), EC 4.4.1.1, 4.2.1.15
   H2O + Selenocystathionine ⇌ NH3 + 2-Oxobutyrate + Selenocysteine  (cytosol)
   Genes: k141_172060_3061_4317

6. 2-Aminobut-2-enoate aminohydrolase (spontaneous) (rxn14167_c0), EC 4.4.1.11
   H2O + 2-Aminobut-2-enoate → NH3 + 2-Oxobutyrate  (cytosol)
   Genes: k141_172060_3061_4317